One subsystem of P3_B3 (Mvgnu/glyclact), a genome-scale metabolic model of an organism or community that the file does not name: 4 reactions and 9 genes.
The model file names no subsystems; reactions are grouped by the subsystem or pathway that their identifiers have in BiGG, VMH, KEGG or MetaCyc, so a group may be only a fragment of its pathway.

- Cellobiose [extracellular space] + 2 H+ [cytosol] + Phosphoenolpyruvate [cytosol] → Cellobiose 6 phosphate C12H21O14P [cytosol] + Pyruvate [cytosol]. CELLBpts_2, encoded by KONNABIK_01149 or (KONNABIK_02683 and KONNABIK_03010) or (KONNABIK_03010 and KONNABIK_04285).
- Alpha D-glucose [extracellular space] + Phosphoenolpyruvate [cytosol] → Alpha-D-glucose 6 phosphate [cytosol] + Pyruvate [cytosol]. GLCADpts, encoded by KONNABIK_01174 or KONNABIK_01512 or KONNABIK_03263.
- Phosphoenolpyruvate [cytosol] + D-Sorbitol [extracellular space] → Pyruvate [cytosol] + D-Sorbitol 6-phosphate [cytosol]. D-sorbitol transport via PEP:Pyr PTS, encoded by KONNABIK_01415 or KONNABIK_04158.
- H2O [cytosol] + Phosphoenolpyruvate [cytosol] + UDP-N-acetyl-3-O-(1-carboxyvinyl)-D-glucosamine [extracellular space] → 3 H+ [cytosol] + Phosphate [cytosol] + Pyruvate [cytosol] + UDP-N-acetyl-3-O-(1-carboxyvinyl)-D-glucosamine [cytosol]. UACCpts, no gene assigned.

Subsystem: PEP-dependent transporter